NceranaeBRL01 (maureencarey/paradigm): Glycolysis / Gluconeogenesis
Organism: an organism or community that the file does not name
12 reactions and 12 genes.
The model file names no subsystems; reactions are grouped by the subsystem or pathway that their identifiers have in BiGG, VMH, KEGG or MetaCyc, so a group may be only a fragment of its pathway.

1. Triose-phosphate isomerase (TPI), EC 5.3.1.1
   Dihydroxyacetone phosphate -> Glyceraldehyde 3-phosphate  (cytosol)
   Genes: NCER_100030-t26_1-p1 or NCER_101826-t26_1-p1

2. Glyceraldehyde-3-phosphate dehydrogenase (GAPD), EC 1.2.1.12, 1.2.1.59
   Glyceraldehyde 3-phosphate + NAD+ + Phosphate -> 3-Phospho-D-glyceroyl phosphate + H+ + NADH  (cytosol)
   Genes: NCER_101501-t26_1-p1

3. Diphosphoglyceromutase (DPGM), EC 5.4.2.4
   3-Phospho-D-glyceroyl phosphate -> 2 3 Disphospho D glycerate + H+  (cytosol)
   Genes: NCER_101226-t26_1-p1

4. Enolase (ENO), EC 4.2.1.11
   D-Glycerate 2-phosphate -> H2O + Phosphoenolpyruvate  (cytosol)
   Genes: NCER_101750-t26_1-p1

5. Pyruvate kinase (PYK), EC 2.7.1.40
   ADP + H+ + Phosphoenolpyruvate -> ATP + Pyruvate  (cytosol)
   Genes: NCER_100383-t26_1-p1

6. Pyruvate dehydrogenase (PDH), EC 1.2.4.1, 1.8.1.4, 1.2.1.51, 2.3.1.12
   CoA + NAD+ + Pyruvate -> Acetyl-CoA + CO2 + NADH  (cytosol)
   Genes: (NCER_100821-t26_1-p1 and NCER_101862-t26_1-p1) or NCER_101862-t26_1-p1

7. Phosphoglycerate mutase (PGM), EC 5.4.2.11, 5.4.2.12, 5.4.2.1
   D-Glycerate 2-phosphate -> 3-Phospho-D-glycerate  (cytosol)
   Genes: NCER_101226-t26_1-p1

8. Phosphoglycerate kinase (PGK), EC 2.7.2.3
   3-Phospho-D-glycerate + ATP -> 3-Phospho-D-glyceroyl phosphate + ADP  (cytosol)
   Genes: NCER_101826-t26_1-p1

9. Alcohol dehydrogenase (ethanol, NADP) (ALCD2y), EC 1.1.1.71, 1.1.1.2
   Ethanol + NADP+ -> Acetaldehyde + H+ + NADPH  (cytosol)
   Genes: NCER_101329-t26_1-p1

10. Glucose-1-phosphate adenylyltransferase (GLGC), EC 2.7.7.27
   ATP + D-Glucose 1-phosphate + H+ -> ADPglucose + Diphosphate  (cytosol)
   Genes: NCER_100660-t26_1-p1

11. Glucose-6-phosphate isomerase (PGI), EC 5.3.1.9
   D-Glucose 6-phosphate -> D-Fructose 6-phosphate  (cytosol)
   Genes: NCER_100921-t26_1-p1

12. Phosphofructokinase (PFK), EC 2.7.1.11
   ATP + D-Fructose 6-phosphate -> ADP + D-Fructose 1,6-bisphosphate + H+  (cytosol)
   Genes: (NCER_102427-t26_1-p1 and NCER_102427-t26_1-p1) or NCER_102427-t26_1-p1

Genes: NCER_102427-t26_1-p1, NCER_100383-t26_1-p1, NCER_100030-t26_1-p1, NCER_101826-t26_1-p1, NCER_101750-t26_1-p1, NCER_101501-t26_1-p1, NCER_101226-t26_1-p1, NCER_101329-t26_1-p1, NCER_100660-t26_1-p1, NCER_100921-t26_1-p1, NCER_100821-t26_1-p1, NCER_101862-t26_1-p1